883158.3 (emmamglass/ProbioticsAndWomensHealth): D-Alanine metabolism
Organism: Prevotella micans F0438
3 reactions and 5 genes.
The model file names no subsystems; reactions are grouped by the subsystem or pathway that their identifiers have in BiGG, VMH, KEGG or MetaCyc, so a group may be only a fragment of its pathway.
Identifiers like aps:CFPG_122 are KEGG genes, often of other species, which seem to stand in for this genome's matching genes.

reaction | equation | compartment | EC | gene rule | PMID
ALAR | L-Alanine ⇌ D-Alanine | cytosol | 5.1.1.1 | aps:CFPG_122 | -
ALAALAr | ATP + 2 D-Alanine → ADP + Phosphate + H+ + Ala-Ala | cytosol | 6.3.2.4 | poc:NCTC13071_02543 or hhy:Halhy_2387 | -
D-Alanine:poly(ribitol phosphate) ligase (AMP-forming) | (Ribitol phosphate)n + ATP + D-Alanine ⇌ O-D-Alanyl-poly(ribitol phosphate) + PPi + AMP + H+ | cytosol | 6.1.1.13 | ppc:HMPREF9154_3069 or peo:AS203_07210 | -